290847.5 (emmamglass/PATHGENN): Nitrotoluene degradation
Organism: Helicobacter pylori 51
4 reactions and 8 genes.
The model file names no subsystems; reactions are grouped by the subsystem or pathway that their identifiers have in BiGG, VMH, KEGG or MetaCyc, so a group may be only a fragment of its pathway.
Identifiers like hhp:HPSH112_05500 are KEGG genes, often of other species, which seem to stand in for this genome's matching genes.

1. rxn07824, EC 1.12.99.6, 1.2.7.1, 1.2.99.2
   2,4-Diamino-6-nitrotoluene ⇌ 2,4-Diamino-6-hydroxylaminotoluene  (cytosol)
   Genes: hhp:HPSH112_05500 or hef:HPF16_1051 or ddf:DEFDS_0076 or hef:HPF16_1052 or ddf:DEFDS_0077 or hpd:KHP_1011

2. rxn07804, EC 1.-.-.-
   Trinitrotoluene + 2 NADPH + 2 H+ ⇌ 4-Hydroxylamino-2,6-dinitrotoluene + H2O + 2 NADP  (cytosol)
   Genes: hpq:hp2017_09382 or mrs:Murru_2698

3. rxn07807, EC 1.-.-.-
   2 NADH + 2 H+ + Trinitrotoluene ⇌ H2O + 2 NAD + 4-Hydroxylamino-2,6-dinitrotoluene  (cytosol)
   Genes: hpq:hp2017_09382 or mrs:Murru_2698

4. rxn07832, EC 1.-.-.-
   2 NADH + 2 H+ + Trinitrotoluene ⇌ 2-Hydroxylamino-4,6-dinitrotoluene + H2O + 2 NAD  (cytosol)
   Genes: hpq:hp2017_09382 or mrs:Murru_2698